Cardiolipin Biosynthesis CL(16:0/i-18:0/i-20:0/i-21:0) (PW210719)

Organism: Homo sapiens
Category: Metabolic

Description
Cardiolipin (CL) is an important component of the inner mitochondrial membrane where it constitutes about 20% of the total lipid composition. It is essential for the optimal function of numerous enzymes that are involved in mitochondrial energy metabolism (Wikipedia). Cardiolipin biosynthesis occurs mainly in the mitochondria, but there also exists an alternative synthesis route for CDP-diacylglycerol that takes place in the endoplasmic reticulum. This second route may supplement this pathway. All membrane-localized enzymes are coloured dark green in the image. First, dihydroxyacetone phosphate (or glycerone phosphate) from glycolysis is used by the cytosolic enzyme glycerol-3-phosphate dehydrogenase [NAD(+)] to synthesize sn-glycerol 3-phosphate. Second, the mitochondrial outer membrane enzyme glycerol-3-phosphate acyltransferase esterifies an acyl-group to the sn-1 position of sn-glycerol 3-phosphate to form 1-acyl-sn-glycerol 3-phosphate (lysophosphatidic acid or LPA). Third, the enzyme 1-acyl-sn-glycerol-3-phosphate acyltransferase converts LPA into phosphatidic acid (PA or 1,2-diacyl-sn-glycerol 3-phosphate) by esterifying an acyl-group to the sn-2 position of the glycerol backbone. PA is then transferred to the inner mitochondrial membrane to continue cardiolipin synthesis. Fourth, magnesium-dependent phosphatidate cytidylyltransferase catalyzes the conversion of PA into CDP-diacylglycerol. Fifth, CDP-diacylglycerol--glycerol-3-phosphate 3-phosphatidyltransferase synthesizes phosphatidylglycerophosphate (PGP). Sixth, phosphatidylglycerophosphatase and protein-tyrosine phosphatase dephosphorylates PGP to form phosphatidylglycerol (PG). Last, cardiolipin synthase catalyzes the synthesis of cardiolipin by transferring a phosphatidyl group from a second CDP-diacylglycerol to PG. It requires a divalent metal cation cofactor.

Proteins
Glycerol-3-phosphate dehydrogenase [NAD(+)], cytoplasmic (GPD1, P21695); 1-Acyl-sn-glycerol-3-phosphate acyltransferase epsilon (AGPAT5, Q9NUQ2); Phosphatidate cytidylyltransferase 2 (CDS2, O95674); CDP-diacylglycerol--glycerol-3-phosphate 3-phosphatidyltransferase, mitochondrial (PGS1, Q32NB8); Phosphatidylglycerophosphatase and protein-tyrosine phosphatase 1 (PTPMT1, Q8WUK0); Cardiolipin synthase (CRLS1, Q9UJA2); Glycerol-3-phosphate acyltransferase

Genes in the diagram
GPAM

Metabolites
CDP-DG(i-20:0/i-21:0); Coenzyme A; Cytidine monophosphate; Cytidine triphosphate; Dihydroxyacetone phosphate; Glycerol 3-phosphate; Hydrogen Ion; Isooctadecanoyl-CoA; LysoPA(16:0/0:0); NAD; NADH; PG(16:0/16:0); Phosphate; Pyrophosphate; Water

Reactions among these elements
1. Dihydroxyacetone phosphate + NADH => Glycerol 3-phosphate + NAD; catalysed by Glycerol-3-phosphate dehydrogenase [NAD(+)], cytoplasmic (GPD1)

References
PMID 16678169, PMID 21173190, PMID 22409430, PMID 16460752